A KEGG organism pathway
Organism: Escherichia coli O18:K1:H7 IHE3034 (ExPEC) (Prokaryotes > Bacteria > Enterobacteria > Escherichia)
The steps and any description are KEGG's general ones. This genome's genes are matched to them by orthology.

[Reaction sequence 1]
1) D-Glucose 1-phosphate => dTDP-glucose. dTTP + D-Glucose 1-phosphate <=> Diphosphate + dTDP-glucose (R02328, EC 2.7.7.24). Catalysed by glucose-1-phosphate thymidylyltransferase: rfbA (ECOK1_2267), rfbA (ECOK1_4235).
2) dTDP-glucose => dTDP-4-oxo-6-deoxy-D-glucose. dTDP-glucose <=> dTDP-4-oxo-6-deoxy-D-glucose + H2O (R06513, EC 4.2.1.46). Catalysed by dTDP-glucose 4,6-dehydratase: rfbB (ECOK1_2269), rfbB (ECOK1_4234).
3) dTDP-4-oxo-6-deoxy-D-glucose <=> dTDP-4-dehydro-beta-L-rhamnose (R06514, EC 5.1.3.13). Catalysed by dTDP-4-dehydrorhamnose 3,5-epimerase: rfbC (ECOK1_2266).
4) dTDP-4-dehydro-beta-L-rhamnose => dTDP-L-rhamnose. dTDP-L-rhamnose + NADP+ <=> dTDP-4-dehydro-beta-L-rhamnose + NADPH + H+ (R02777, EC 1.1.1.133). Catalysed by dTDP-4-dehydrorhamnose reductase: rfbD (ECOK1_2268).

[Compounds on the reference map, across all species]
D-Glucose 1-phosphate; dTDP-4-dehydro-beta-L-rhamnose; dTDP-glucose; dTDP-6-deoxy-beta-L-talose; dTDP-L-rhamnose; dTDP-4-amino-4,6-dideoxy-D-glucose; dTDP-D-glucuronate; dTDP-3,4-dioxo-2,6-dideoxy-D-glucose; dTDP-D-fucose; dTDP-4-dimethylamino-4,6-dideoxy-5-C-methyl-D-allose; dTDP-4-oxo-5-C-methyl-L-rhamnose; dTDP-4-amino-4,6-dideoxy-5-C-methyl-D-allose; dTDP-4-oxo-6-deoxy-D-glucose; dTDP-3-oxo-6-deoxy-D-glucose; dTDP-3-oxo-4,6-dideoxy-D-glucose; dTDP-3-amino-3,4,6-trideoxy-D-glucose; dTDP-D-desosamine; dTDP-6-deoxy-D-allose; dTDP-3-methyl-4-oxo-2,6-dideoxy-L-allose; dTDP-L-mycarose; Maltol; dTDP-L-megosamine; dTDP-L-olivose; dTDP-L-oleandrose; dTDP-4-oxo-2,6-dideoxy-D-glucose; dTDP-3-amino-3,6-dideoxy-D-glucose; dTDP-4-oxo-6-deoxy-D-allose; dTDP-4-oxo-2,6-dideoxy-L-mannose; dTDP-4-oxo-2,6-dideoxy-D-allose; dTDP-D-mycaminose; dTDP-3-amino-2,3,6-trideoxy-4-keto-D-glucose; dTDP-5-dimethyl-L-lyxose; dTDP-3-oxo-2,6-dideoxy-D-glucose; dTDP-2,6-dideoxy-D-kanosamine; dTDP-D-angolosamine; dTDP-4-oxo-2,3,6-trideoxy-D-glucose; dTDP-4-amino-2,3,4,6-tetradeoxy-D-glucose; dTDP-D-forosamine; dTDP-3-methyl-4-oxo-2,6-dideoxy-D-glucose; dTDP-3-amino-3,6-dideoxy-alpha-D-galactopyranose; dTDP-3-dimethylamino-3,6-dideoxy-alpha-D-galactopyranose; dTDP-3-dehydro-6-deoxy-alpha-D-galactopyranose; dTDP-3-acetamido-3,6-dideoxy-alpha-D-galactopyranose; dTDP-alpha-D-fucofuranose; dTDP-3-O-methyl-4-oxo-2,6-dideoxy-L-mannose; dTDP-3-N,N-dimethylamino-2,3,6-trideoxy-4-keto-D-glucose; dTDP-3-N,N-dimethylamino-4-oxo-2,3,6-trideoxy-L-allose; dTDP-4-hydroxyamino-4,6-dideoxy-alpha-D-glucose; dTDP-4-deoxy-4-thio-alpha-D-digitoxose; dTDP-3-O-methyl-beta-L-rhamnose; dTDP-4-oxo-alpha-D-xylose; dTDP-4-oxo-2-deoxy-alpha-D-pentos-2-ene; dTDP-4-oxo-2-deoxy-beta-L-xylose; dTDP-4-amino-2,4-dideoxy-beta-L-xylose; dTDP-4-methylamino-2,4-dideoxy-beta-L-xylose; dTDP-4-ethylamino-3-O-methyl-2,4-dideoxy-L-threo-pentopyranose; dTDP-3-methyl-4-oxo-alpha-D-ribopyranose; dTDP-madurosamine

This pathway is Polyketide sugar unit biosynthesis - Escherichia coli O18:K1:H7 IHE3034 (ExPEC).
KEGG pathway eih00523
Class: Metabolism > Metabolism of terpenoids and polyketides

[Modules complete in this genome]
dTDP-L-Rha biosynthesis, Glc-1P => dTDP-L-Rha (M00793)

[Related pathways]
Novobiocin biosynthesis; Amino sugar and nucleotide sugar metabolism; Streptomycin biosynthesis
